B_producta (DriesClose/Validation-PaRMMoSaHN): (aminomethyl)phosphonate degradation
Organism: an organism or community that the file does not name
6 reactions and 4 genes.

reaction | equation | compartment | EC | gene rule | PMID
diphosphate phosphohydrolase | H2O + PPi => 2 Phosphate + H+ | cytosol | 3.6.1.1 | OCPOBL_18460 | -
Triphosphate phosphohydrolase | H2O + Triphosphate => PPi + Phosphate + H+ | cytosol | 3.6.1.1 | OCPOBL_18460 | -
AMP:diphosphate phospho-D-ribosyltransferase | PRPP + Adenine => PPi + H+ + AMP | cytosol | 2.4.2.8 | OCPOBL_10820 or OCPOBL_27605 | -
GMP:diphosphate 5-phospho-alpha-D-ribosyltransferase | PRPP + Guanine => PPi + H+ + GMP | cytosol | 2.4.2.22 | OCPOBL_10820 or OCPOBL_27605 or OCPOBL_27870 | -
1-(5'-Phosphoribosyl)-5-amino-4-imidazolecarboxamide:pyrophosphate phosphoribosyltransferase | PRPP + 5-Amino-4-imidazolecarboxyamide => PPi + H+ + AICAR | cytosol | 2.4.2.7 | OCPOBL_10820 | -
adenine phosphoribosyltransferase | PPi + H+ + AICAR <=> PRPP + C04051 | cytosol | 2.4.2.7 | OCPOBL_10820 | -